One subsystem of Astrocyte with PAP GSMM (SchroederLabWSU/ecMMU1868-TPS), a genome-scale metabolic model of Mus musculus: 6163 reactions and 291 genes (part 22 of 38).

3092. Transport of 3-(4-hydroxyphenyl)pyruvate
   3-(4-Hydroxyphenyl)Pyruvate [extracellular] → 3-(4-Hydroxyphenyl)Pyruvate [cytoplasm]
   MetaNetX MNXR94846

3093. Transport of 3-(4-hydroxyphenyl)pyruvate (reversible)
   3-(4-Hydroxyphenyl)Pyruvate [cytoplasm] → 3-(4-Hydroxyphenyl)Pyruvate [extracellular]
   MetaNetX MNXR94846

3094. Transport of 3, 5-Diiodo-L-Tyrosine
   3,5-Diiodo-L-Tyrosine [cytoplasm] + Sodium [extracellular] → 3,5-Diiodo-L-Tyrosine [extracellular] + Sodium [cytoplasm]

3095. Transport of 3, 5-Diiodo-L-Tyrosine (reversible)
   3,5-Diiodo-L-Tyrosine [extracellular] + Sodium [cytoplasm] → 3,5-Diiodo-L-Tyrosine [cytoplasm] + Sodium [extracellular]

3096. 3-Amino-Isobutyrate Transport, Sodium Symport
   (S)-3-Aminoisobutyric Acid [extracellular] + 2 Sodium [extracellular] → (S)-3-Aminoisobutyric Acid [cytoplasm] + 2 Sodium [cytoplasm]

3097. 3-Amino-Isobutyrate Transport, Sodium Symport (reversible)
   (S)-3-Aminoisobutyric Acid [cytoplasm] + 2 Sodium [cytoplasm] → (S)-3-Aminoisobutyric Acid [extracellular] + 2 Sodium [extracellular]

3098. 3-Amino-Isobutyrate Transport, Proton Symport
   (S)-3-Aminoisobutyric Acid [extracellular] + Proton [extracellular] → (S)-3-Aminoisobutyric Acid [cytoplasm] + Proton [cytoplasm]

3099. 3-amino-isobutyrate transport
   (S)-3-Aminoisobutyric Acid [cytoplasm] → (S)-3-Aminoisobutyric Acid [extracellular]
   MetaNetX MNXR94853

3100. 3-Amino-Isobutyrate Transport, Proton Symport (reversible)
   (S)-3-Aminoisobutyric Acid [cytoplasm] + Proton [cytoplasm] → (S)-3-Aminoisobutyric Acid [extracellular] + Proton [extracellular]

3101. Transport of 3-Hydroxyanthranilate
   3-Hydroxyanthranilate [extracellular] → 3-Hydroxyanthranilate [cytoplasm]

3102. Transport of 3-Hydroxyanthranilate (reversible)
   3-Hydroxyanthranilate [cytoplasm] → 3-Hydroxyanthranilate [extracellular]

3103. Transport of 3-Hydroxy-2-Methylpropanoate, Diffusion
   3-Hydroxy-2-Methylpropanoate [cytoplasm] → 3-Hydroxy-2-Methylpropanoate [extracellular]

3104. Transport of 3-Hydroxy-2-Methylpropanoate, Diffusion (reversible)
   3-Hydroxy-2-Methylpropanoate [extracellular] → 3-Hydroxy-2-Methylpropanoate [cytoplasm]

3105. Transport of 3- (3-Hydroxy-Phenyl)Propionate Hydroxy Derivative Glucuronide into Urine
   3-(3-Hydroxy-Phenyl)Propionate Hydroxy Derivative Glucuronide [cytoplasm] → 3-(3-Hydroxy-Phenyl)Propionate Hydroxy Derivative Glucuronide [extracellular]

3106. Transport of 3- (3-Hydroxy-Phenyl)Propionate Hydroxy Derivative Glucuronide into Urine (reversible)
   3-(3-Hydroxy-Phenyl)Propionate Hydroxy Derivative Glucuronide [extracellular] → 3-(3-Hydroxy-Phenyl)Propionate Hydroxy Derivative Glucuronide [cytoplasm]

3107. Transpot of 3-Hydroxypropionate
   3-Hydroxypropionate [cytoplasm] → 3-Hydroxypropionate [extracellular]

3108. Transpot of 3-Hydroxypropionate (reversible)
   3-Hydroxypropionate [extracellular] → 3-Hydroxypropionate [cytoplasm]

3109. Transport of 3-Iodo-L-Tyrosine
   3-Iodo-L-Tyrosine [cytoplasm] + Sodium [extracellular] → 3-Iodo-L-Tyrosine [extracellular] + Sodium [cytoplasm]

3110. Transport of 3-Iodo-L-Tyrosine (reversible)
   3-Iodo-L-Tyrosine [extracellular] + Sodium [cytoplasm] → 3-Iodo-L-Tyrosine [cytoplasm] + Sodium [extracellular]

3111. 3MLDA extracellular transport via diffusion
   3-Methylimidazoleacetic Acid [cytoplasm] → 3-Methylimidazoleacetic Acid [extracellular]
   MetaNetX MNXR94920

3112. 3MLDA extracellular transport via diffusion (reversible)
   3-Methylimidazoleacetic Acid [extracellular] → 3-Methylimidazoleacetic Acid [cytoplasm]
   MetaNetX MNXR94920

3113. Transport of 3-methyl-2-oxobutanoate
   3-Methyl-2-Oxobutanoate [extracellular] → 3-Methyl-2-Oxobutanoate [cytoplasm]
   MetaNetX MNXR94924

3114. Transport of 3-methyl-2-oxobutanoate (reversible)
   3-Methyl-2-Oxobutanoate [cytoplasm] → 3-Methyl-2-Oxobutanoate [extracellular]
   MetaNetX MNXR94924

3115. 3mop reversible trasport
   3-Methyl-2-Oxopentanoate [extracellular] → 3-Methyl-2-Oxopentanoate [cytoplasm]
   MetaNetX MNXR94926

3116. 3mop reversible trasport (reversible)
   3-Methyl-2-Oxopentanoate [cytoplasm] → 3-Methyl-2-Oxopentanoate [extracellular]
   MetaNetX MNXR94926

3117. 3-Methoxytyramine secretion via secretory vesicle (ATP driven)
   3 3-Methoxytyramine [cytoplasm] + 2 Adenosine Triphosphate [cytoplasm] + 2 Water [cytoplasm] → 3 3-Methoxytyramine [extracellular] + 2 Adenosine Diphosphate [cytoplasm] + 2 Proton [cytoplasm] + 2 Orthophosphate [cytoplasm]
   MetaNetX MNXR94930

3118. Transport of 3-Methoxytyramine, Diffusion (reversible)
   3-Methoxytyramine [extracellular] → 3-Methoxytyramine [cytoplasm]

3119. Transport of 3-Methoxytyramine, Diffusion
   3-Methoxytyramine [cytoplasm] → 3-Methoxytyramine [extracellular]

3120. Transport of 3-Phospho-D-Glycerate
   3-Phospho-D-Glycerate [extracellular] → 3-Phospho-D-Glycerate [cytoplasm]

3121. Transport of 3-Phospho-D-Glycerate (reversible)
   3-Phospho-D-Glycerate [cytoplasm] → 3-Phospho-D-Glycerate [extracellular]

3122. Transport of 3-Ureidoisobutyrate, Diffusion
   3-Ureidoisobutyrate [cytoplasm] → 3-Ureidoisobutyrate [extracellular]

3123. Transport of 3-Ureidoisobutyrate, Diffusion (reversible)
   3-Ureidoisobutyrate [extracellular] → 3-Ureidoisobutyrate [cytoplasm]

3124. Diffusion of 4-Acetamidobutanoate
   4-Acetamidobutanoate [extracellular] → 4-Acetamidobutanoate [cytoplasm]

3125. Diffusion of 4-Acetamidobutanoate (reversible)
   4-Acetamidobutanoate [cytoplasm] → 4-Acetamidobutanoate [extracellular]

3126. Xenobiotic transport
   4-Hydroxy Debrisoquine [extracellular] → 4-Hydroxy Debrisoquine [cytoplasm]
   MetaNetX MNXR95014

3127. Xenobiotic transport (reversible)
   4-Hydroxy Debrisoquine [cytoplasm] → 4-Hydroxy Debrisoquine [extracellular]
   MetaNetX MNXR95014

3128. Transport of 4-methyl-2-oxopentanoate
   4-Methyl-2-Oxopentanoate [extracellular] → 4-Methyl-2-Oxopentanoate [cytoplasm]
   MetaNetX MNXR95035

3129. Transport of 4-methyl-2-oxopentanoate (reversible)
   4-Methyl-2-Oxopentanoate [cytoplasm] → 4-Methyl-2-Oxopentanoate [extracellular]
   MetaNetX MNXR95035

3130. 4-methylpentanal transport
   4-Methylpentanal [cytoplasm] → 4-Methylpentanal [extracellular]
   MetaNetX MNXR95036

3131. 4-methylpentanal transport (reversible)
   4-Methylpentanal [extracellular] → 4-Methylpentanal [cytoplasm]
   MetaNetX MNXR95036

3132. Xenobiotic transport
   4-Hydroxy Tolbutamide [extracellular] → 4-Hydroxy Tolbutamide [cytoplasm]
   MetaNetX MNXR95037

3133. Xenobiotic transport (reversible)
   4-Hydroxy Tolbutamide [cytoplasm] → 4-Hydroxy Tolbutamide [extracellular]
   MetaNetX MNXR95037

3134. Xenobiotic transport
   4-Nitrophenyl Sulfate [extracellular] → 4-Nitrophenyl Sulfate [cytoplasm]
   MetaNetX MNXR95041

3135. Xenobiotic transport (reversible)
   4-Nitrophenyl Sulfate [cytoplasm] → 4-Nitrophenyl Sulfate [extracellular]
   MetaNetX MNXR95041

3136. Xenobiotic transport
   4-Nitrophenolate [extracellular] → 4-Nitrophenolate [cytoplasm]
   MetaNetX MNXR95043

3137. Xenobiotic transport (reversible)
   4-Nitrophenolate [cytoplasm] → 4-Nitrophenolate [extracellular]
   MetaNetX MNXR95043

3138. Transport of 4- (Trimethylammonio)Butanoate, Sodium Symport
   4-(Trimethylammonio)Butanoate [cytoplasm] + Sodium [cytoplasm] → 4-(Trimethylammonio)Butanoate [extracellular] + Sodium [extracellular]

3139. Transport of 4- (Trimethylammonio)Butanoate, Sodium Symport (reversible)
   4-(Trimethylammonio)Butanoate [extracellular] + Sodium [extracellular] → 4-(Trimethylammonio)Butanoate [cytoplasm] + Sodium [cytoplasm]

3140. Transport of 4- (Trimethylammonio)Butanoate, Proton Symport
   4-(Trimethylammonio)Butanoate [cytoplasm] + Proton [cytoplasm] → 4-(Trimethylammonio)Butanoate [extracellular] + Proton [extracellular]

3141. Transport of 4- (Trimethylammonio)Butanoate, Proton Symport (reversible)
   4-(Trimethylammonio)Butanoate [extracellular] + Proton [extracellular] → 4-(Trimethylammonio)Butanoate [cytoplasm] + Proton [cytoplasm]

3142. Transport of 5, 6-Dihydrothymine, Sodium Symport
   5,6-Dihydrothymine [cytoplasm] + Sodium [cytoplasm] → 5,6-Dihydrothymine [extracellular] + Sodium [extracellular]

3143. Transport of 5, 6-Dihydrothymine, Sodium Symport (reversible)
   5,6-Dihydrothymine [extracellular] + Sodium [extracellular] → 5,6-Dihydrothymine [cytoplasm] + Sodium [cytoplasm]

3144. Transport of 5, 6-Dihydrothymine, Diffusion
   5,6-Dihydrothymine [cytoplasm] → 5,6-Dihydrothymine [extracellular]

3145. Transport of 5, 6-Dihydrothymine, Diffusion (reversible)
   5,6-Dihydrothymine [extracellular] → 5,6-Dihydrothymine [cytoplasm]

3146. Transport of 5, 6-Dihydrouracil, Sodium Symport
   5,6-Dihydrouracil [cytoplasm] + Sodium [cytoplasm] → 5,6-Dihydrouracil [extracellular] + Sodium [extracellular]

3147. Transport of 5, 6-Dihydrouracil, Sodium Symport (reversible)
   5,6-Dihydrouracil [extracellular] + Sodium [extracellular] → 5,6-Dihydrouracil [cytoplasm] + Sodium [cytoplasm]

3148. Transport of 5, 6-Dihydrouracil, Diffusion
   5,6-Dihydrouracil [cytoplasm] → 5,6-Dihydrouracil [extracellular]

3149. Transport of 5, 6-Dihydrouracil, Diffusion (reversible)
   5,6-Dihydrouracil [extracellular] → 5,6-Dihydrouracil [cytoplasm]

3150. Transport of 5-Amino-2-Oxopentanoic Acid, Extracellular
   5-Amino-2-Oxopentanoic Acid [cytoplasm] → 5-Amino-2-Oxopentanoic Acid [extracellular]

3151. Transport of 5-Amino-2-Oxopentanoic Acid, Extracellular (reversible)
   5-Amino-2-Oxopentanoic Acid [extracellular] → 5-Amino-2-Oxopentanoic Acid [cytoplasm]

3152. Sulfonated testosterone transport
   5Alpha-Dihydrotestosterone Sulfate [cytoplasm] → 5Alpha-Dihydrotestosterone Sulfate [extracellular]
   MetaNetX MNXR95059

3153. Sulfonated testosterone transport (reversible)
   5Alpha-Dihydrotestosterone Sulfate [extracellular] → 5Alpha-Dihydrotestosterone Sulfate [cytoplasm]
   MetaNetX MNXR95059

3154. 5 alpha dihydrotesterone transport
   17Beta-Hydroxy-5Alpha-Androstan-3-One [extracellular] → 17Beta-Hydroxy-5Alpha-Androstan-3-One [cytoplasm]
   MetaNetX MNXR95060

3155. 5 alpha dihydrotesterone transport (reversible)
   17Beta-Hydroxy-5Alpha-Androstan-3-One [cytoplasm] → 17Beta-Hydroxy-5Alpha-Androstan-3-One [extracellular]
   MetaNetX MNXR95060

3156. Transport of 5-Amino-4-Oxopentanoate, Proton Symport
   5-Amino-4-Oxopentanoate [cytoplasm] + 2 Proton [cytoplasm] → 5-Amino-4-Oxopentanoate [extracellular] + 2 Proton [extracellular]

3157. 5 Aminolevulinate transport in via proton symport
   5-Amino-4-Oxopentanoate [extracellular] + Proton [extracellular] → 5-Amino-4-Oxopentanoate [cytoplasm] + Proton [cytoplasm]
   MetaNetX MNXR95061

3158. Transport of 5-Amino-4-Oxopentanoate, Proton Symport (reversible)
   5-Amino-4-Oxopentanoate [extracellular] + 2 Proton [extracellular] → 5-Amino-4-Oxopentanoate [cytoplasm] + 2 Proton [cytoplasm]

3159. Transport of 5-S-Cysteinyldopamine
   5-S-Cysteinyldopamine [cytoplasm] → 5-S-Cysteinyldopamine [extracellular]

3160. Transport of 5-S-Cysteinyldopamine (reversible)
   5-S-Cysteinyldopamine [extracellular] → 5-S-Cysteinyldopamine [cytoplasm]

3161. 5-Formyltetrahydrofolate Transport via Anion Exchange
   5-Formyltetrahydrofolate [extracellular] + Water [cytoplasm] + 0.534786 prot_P41438 [cytoplasm] → 5-Formyltetrahydrofolate [cytoplasm] + Water [extracellular]
   Genes: Slc19a1

3162. 5-Formyltetrahydrofolate Transport via Anion Exchange (reversible)
   5-Formyltetrahydrofolate [cytoplasm] + Water [extracellular] + 0.534786 prot_P41438 [cytoplasm] → 5-Formyltetrahydrofolate [extracellular] + Water [cytoplasm]
   Genes: Slc19a1

3163. Transport of 5-Guanidino-2-Oxopentanoic Acid, Extracellular
   5-Guanidino-2-Oxopentanoic Acid [cytoplasm] → 5-Guanidino-2-Oxopentanoic Acid [extracellular]

3164. Transport of 5-Guanidino-2-Oxopentanoic Acid, Extracellular (reversible)
   5-Guanidino-2-Oxopentanoic Acid [extracellular] → 5-Guanidino-2-Oxopentanoic Acid [cytoplasm]

3165. Xenobiotic transport
   5-Hydroxy Omeprazole [extracellular] → 5-Hydroxy Omeprazole [cytoplasm]
   MetaNetX MNXR95079

3166. Xenobiotic transport (reversible)
   5-Hydroxy Omeprazole [cytoplasm] → 5-Hydroxy Omeprazole [extracellular]
   MetaNetX MNXR95079

3167. Transport of 5(S)-HPETE, Active Transport
   5(S)-Hydroperoxyeicosatetraenoic Acid [cytoplasm] + Adenosine Triphosphate [cytoplasm] + Water [cytoplasm] → 5(S)-Hydroperoxyeicosatetraenoic Acid [extracellular] + Adenosine Diphosphate [cytoplasm] + Proton [cytoplasm] + Orthophosphate [cytoplasm]

3168. Transport of 5(S)-HPETE, Diffusion (reversible)
   5(S)-Hydroperoxyeicosatetraenoic Acid [extracellular] → 5(S)-Hydroperoxyeicosatetraenoic Acid [cytoplasm]

3169. Transport of 5(S)-HPETE, Diffusion
   5(S)-Hydroperoxyeicosatetraenoic Acid [cytoplasm] → 5(S)-Hydroperoxyeicosatetraenoic Acid [extracellular]

3170. Transport of 5-S-methyl-5-thioadenosine
   5-Methylthioadenosine [extracellular] → 5-Methylthioadenosine [cytoplasm]
   MetaNetX MNXR95087

3171. Transport of 5-S-methyl-5-thioadenosine (reversible)
   5-Methylthioadenosine [cytoplasm] → 5-Methylthioadenosine [extracellular]
   MetaNetX MNXR95087

3172. Transport of 5-oxoprolinate
   5-Oxoprolinate [extracellular] + 2 Sodium [extracellular] → 5-Oxoprolinate [cytoplasm] + 2 Sodium [cytoplasm]
   MetaNetX MNXR142619

3173. Transport of 5-oxoprolinate (reversible)
   5-Oxoprolinate [cytoplasm] + 2 Sodium [cytoplasm] → 5-Oxoprolinate [extracellular] + 2 Sodium [extracellular]
   MetaNetX MNXR142619

3174. Hydroxylated testosterone transport
   6-Beta-Hydroxy Testosterone [cytoplasm] → 6-Beta-Hydroxy Testosterone [extracellular]
   MetaNetX MNXR95098

3175. Hydroxylated testosterone transport (reversible)
   6-Beta-Hydroxy Testosterone [extracellular] → 6-Beta-Hydroxy Testosterone [cytoplasm]
   MetaNetX MNXR95098

3176. Transport of Cholesta-5, 7-Dien-3Beta-Ol, Active Transport
   Cholesta-5,7-Dien-3Beta-Ol [cytoplasm] + Adenosine Triphosphate [cytoplasm] + Water [cytoplasm] → Cholesta-5,7-Dien-3Beta-Ol [extracellular] + Adenosine Diphosphate [cytoplasm] + Proton [cytoplasm] + Orthophosphate [cytoplasm]

3177. Transport of Cholesta-5, 7-Dien-3Beta-Ol, Diffusion (reversible)
   Cholesta-5,7-Dien-3Beta-Ol [extracellular] → Cholesta-5,7-Dien-3Beta-Ol [cytoplasm]

3178. Transport of Cholesta-5, 7-Dien-3Beta-Ol, Diffusion
   Cholesta-5,7-Dien-3Beta-Ol [cytoplasm] → Cholesta-5,7-Dien-3Beta-Ol [extracellular]

3179. Transport of 7-Ketolithocholate, Active Transport
   7-Ketolithocholate [cytoplasm] + Adenosine Triphosphate [cytoplasm] + Water [cytoplasm] + 633.859 prot_Q9JL39 [cytoplasm] → 7-Ketolithocholate [extracellular] + Adenosine Diphosphate [cytoplasm] + Proton [cytoplasm] + Orthophosphate [cytoplasm]
   Genes: Abcb11

3180. Transport of 7-Ketolithocholate, Sodium Symport (reversible)
   7-Ketolithocholate [extracellular] + Sodium [extracellular] + 800.872 prot_A0A8V5KH54 [cytoplasm] → 7-Ketolithocholate [cytoplasm] + Sodium [cytoplasm]
   Genes: Slc10a1

3181. Transport of 7-Ketolithocholate, Active Transport
   7-Ketolithocholate [cytoplasm] + Adenosine Triphosphate [cytoplasm] + Water [cytoplasm] + 5.84558 prot_Q9CVX4 [cytoplasm] → 7-Ketolithocholate [extracellular] + Adenosine Diphosphate [cytoplasm] + Proton [cytoplasm] + Orthophosphate [cytoplasm]
   Genes: Abcc3

3182. Transport of 7-Ketolithocholate, Sodium Symport
   7-Ketolithocholate [cytoplasm] + Sodium [cytoplasm] + 800.872 prot_A0A8V5KH54 [cytoplasm] → 7-Ketolithocholate [extracellular] + Sodium [extracellular]
   Genes: Slc10a1

3183. Assumed Passive Diffusion into Extracellular Space
   Ammonioacetone [extracellular] → Ammonioacetone [cytoplasm]

3184. Assumed Passive Diffusion into Extracellular Space (reversible)
   Ammonioacetone [cytoplasm] → Ammonioacetone [extracellular]

3185. D-Arabitol Transport via Diffusion
   D-Arabitol [extracellular] → D-Arabitol [cytoplasm]

3186. D-Arabitol Transport via Diffusion (reversible)
   D-Arabitol [cytoplasm] → D-Arabitol [extracellular]

3187. D-arabinitol transport in via proton symporter
   D-Arabitol [extracellular] + Proton [extracellular] → D-Arabitol [cytoplasm] + Proton [cytoplasm]
   MetaNetX MNXR95189

3188. D-arabinitol transport in via proton symporter (reversible)
   D-Arabitol [cytoplasm] + Proton [cytoplasm] → D-Arabitol [extracellular] + Proton [extracellular]
   MetaNetX MNXR95189

3189. Acetaldehyde reversible transport
   Acetaldehyde [extracellular] → Acetaldehyde [cytoplasm]
   MetaNetX MNXR95212

3190. Acetaldehyde reversible transport (reversible)
   Acetaldehyde [cytoplasm] → Acetaldehyde [extracellular]
   MetaNetX MNXR95212

3191. Acetyl-coa transport
   Acetyl Coenzyme A [cytoplasm] + 48.8507 prot_Q3UWI3 [cytoplasm] → Acetyl Coenzyme A [Golgi]
   Genes: Slc33a1
   MetaNetX MNXR95223

3192. Acetyl-coa transport (reversible)
   Acetyl Coenzyme A [Golgi] + 48.8507 prot_Q3UWI3 [cytoplasm] → Acetyl Coenzyme A [cytoplasm]
   Genes: Slc33a1
   MetaNetX MNXR95223

3193. Acetone transport via proton symport
   Acetone [extracellular] + Proton [extracellular] + 0.747621 prot_P53986 [cytoplasm] → Acetone [cytoplasm] + Proton [cytoplasm]
   Genes: Slc16a1
   MetaNetX MNXR95230

3194. Acetone transport via proton symport (reversible)
   Acetone [cytoplasm] + Proton [cytoplasm] + 0.747621 prot_P53986 [cytoplasm] → Acetone [extracellular] + Proton [extracellular]
   Genes: Slc16a1
   MetaNetX MNXR95230

3195. Acetone transport via proton symport
   Acetone [extracellular] + Proton [extracellular] + 4.932 prot_Q3TMA0 [cytoplasm] → Acetone [cytoplasm] + Proton [cytoplasm]
   Genes: Slc16a3
   MetaNetX MNXR95230

3196. Acetone transport via proton symport (reversible)
   Acetone [cytoplasm] + Proton [cytoplasm] + 4.932 prot_Q3TMA0 [cytoplasm] → Acetone [extracellular] + Proton [extracellular]
   Genes: Slc16a3
   MetaNetX MNXR95230

3197. Acetone transport via proton symport
   Acetone [extracellular] + Proton [extracellular] + 11.6935 prot_O70451 [cytoplasm] → Acetone [cytoplasm] + Proton [cytoplasm]
   Genes: Slc16a7
   MetaNetX MNXR95230

3198. Acetone transport via proton symport (reversible)
   Acetone [cytoplasm] + Proton [cytoplasm] + 11.6935 prot_O70451 [cytoplasm] → Acetone [extracellular] + Proton [extracellular]
   Genes: Slc16a7
   MetaNetX MNXR95230

3199. Blood group intracellular transport
   Type Iiia Glycolipid [extracellular] → Type Iiia Glycolipid [cytoplasm]
   MetaNetX MNXR95237

3200. Blood group intracellular transport (reversible)
   Type Iiia Glycolipid [cytoplasm] → Type Iiia Glycolipid [extracellular]
   MetaNetX MNXR95237

3201. Blood group intracellular transport
   Type Iiiab [extracellular] → Type Iiiab [cytoplasm]
   MetaNetX MNXR95239

3202. Blood group intracellular transport (reversible)
   Type Iiiab [cytoplasm] → Type Iiiab [extracellular]
   MetaNetX MNXR95239

3203. Transport of N-Acetyl-L-Glutamate, Diffusion
   N-Acetyl-L-Glutamate [cytoplasm] → N-Acetyl-L-Glutamate [extracellular]

3204. Transport of N-Acetyl-L-Glutamate, Diffusion (reversible)
   N-Acetyl-L-Glutamate [extracellular] → N-Acetyl-L-Glutamate [cytoplasm]

3205. Extracellular Transport of Acetyl-Glycine
   Acetyl-Glycine [cytoplasm] → Acetyl-Glycine [extracellular]

3206. Extracellular Transport of Acetyl-Glycine (reversible)
   Acetyl-Glycine [extracellular] → Acetyl-Glycine [cytoplasm]

3207. Transport of Acetyl Homoserine, Extracellular
   Acetylhomoserine [cytoplasm] → Acetylhomoserine [extracellular]

3208. Transport of Acetyl Homoserine, Extracellular (reversible)
   Acetylhomoserine [extracellular] → Acetylhomoserine [cytoplasm]

3209. Transport of Acetyl Isoleucine, Extracellular
   Acetyl Isoleucine (Chemspider Id: 9964364) [cytoplasm] → Acetyl Isoleucine (Chemspider Id: 9964364) [extracellular]

3210. Transport of Acetyl Isoleucine, Extracellular (reversible)
   Acetyl Isoleucine (Chemspider Id: 9964364) [extracellular] → Acetyl Isoleucine (Chemspider Id: 9964364) [cytoplasm]

3211. Transport of Acetyl Leucine, Extracellular
   N-Acetylleucine [cytoplasm] → N-Acetylleucine [extracellular]

3212. Transport of Acetyl Leucine, Extracellular (reversible)
   N-Acetylleucine [extracellular] → N-Acetylleucine [cytoplasm]

3213. Transport of Acetyl-Lysine, Extracellular
   Acetyl-L-Lysine [cytoplasm] → Acetyl-L-Lysine [extracellular]

3214. Transport of Acetyl-Lysine, Extracellular (reversible)
   Acetyl-L-Lysine [extracellular] → Acetyl-L-Lysine [cytoplasm]

3215. Intracellular Transport of Acetyl-Lysine (reversible)
   Acetyl-L-Lysine [cytoplasm] → Acetyl-L-Lysine [mitochondrion]

3216. Intracellular Transport of Acetyl-Lysine
   Acetyl-L-Lysine [mitochondrion] → Acetyl-L-Lysine [cytoplasm]

3217. ACN13ACNGALGBSIDEte
   Sialyl-(1,3)-Sialyl-(2,6)-Galactosylgloboside [cytoplasm] → Sialyl-(1,3)-Sialyl-(2,6)-Galactosylgloboside [extracellular]
   MetaNetX MNXR95280

3218. ACN13ACNGALGBSIDEte (reversible)
   Sialyl-(1,3)-Sialyl-(2,6)-Galactosylgloboside [extracellular] → Sialyl-(1,3)-Sialyl-(2,6)-Galactosylgloboside [cytoplasm]
   MetaNetX MNXR95280

3219. ACN23ACNGALGBSIDEte
   Salyl-(2,3)-Sialyl-(2,6)-Galactosylgloboside [cytoplasm] → Salyl-(2,3)-Sialyl-(2,6)-Galactosylgloboside [extracellular]
   MetaNetX MNXR95282

3220. ACN23ACNGALGBSIDEte (reversible)
   Salyl-(2,3)-Sialyl-(2,6)-Galactosylgloboside [extracellular] → Salyl-(2,3)-Sialyl-(2,6)-Galactosylgloboside [cytoplasm]
   MetaNetX MNXR95282

3221. Blood group intracellular transport
   3',8'-LD1 [extracellular] → 3',8'-LD1 [cytoplasm]
   MetaNetX MNXR95284

3222. Blood group intracellular transport (reversible)
   3',8'-LD1 [cytoplasm] → 3',8'-LD1 [extracellular]
   MetaNetX MNXR95284

3223. ACNACNGALGBSIDEte
   Disialyl-Galactosylgloboside [cytoplasm] → Disialyl-Galactosylgloboside [extracellular]
   MetaNetX MNXR95286

3224. ACNACNGALGBSIDEte (reversible)
   Disialyl-Galactosylgloboside [extracellular] → Disialyl-Galactosylgloboside [cytoplasm]
   MetaNetX MNXR95286

3225. N-acetylneuraminate proton symport
   N-Acetylneuraminate [extracellular] + Proton [extracellular] → N-Acetylneuraminate [cytoplasm] + Proton [cytoplasm]
   Rhea 28987, 28988; MetaNetX MNXR95291

3226. N-Acetylneuraminate Export
   N-Acetylneuraminate [cytoplasm] → N-Acetylneuraminate [extracellular]

3227. Blood group intracellular transport
   Vi3Neuac-Nlc6Cer [extracellular] → Vi3Neuac-Nlc6Cer [cytoplasm]
   MetaNetX MNXR95293

3228. Blood group intracellular transport (reversible)
   Vi3Neuac-Nlc6Cer [cytoplasm] → Vi3Neuac-Nlc6Cer [extracellular]
   MetaNetX MNXR95293

3229. Diffusion of N(2)-Acetyl-L-Ornithine
   N(2)-Acetyl-L-Ornithine [cytoplasm] → N(2)-Acetyl-L-Ornithine [extracellular]

3230. Diffusion of N(2)-Acetyl-L-Ornithine (reversible)
   N(2)-Acetyl-L-Ornithine [extracellular] → N(2)-Acetyl-L-Ornithine [cytoplasm]

3231. Transport of O-Acetylcarnitine
   O-Acetylcarnitine [cytoplasm] + Sodium [cytoplasm] + 3.26672 prot_Q3USA0 [cytoplasm] → O-Acetylcarnitine [extracellular] + Sodium [extracellular]
   Genes: Slc22a5

3232. Transport of O-Acetylcarnitine (reversible)
   O-Acetylcarnitine [extracellular] + Sodium [extracellular] + 3.26672 prot_Q3USA0 [cytoplasm] → O-Acetylcarnitine [cytoplasm] + Sodium [cytoplasm]
   Genes: Slc22a5

3233. Transport of Acetyl Carnitine (reversible)
   O-Acetylcarnitine [cytoplasm] → O-Acetylcarnitine [extracellular]

3234. Transport of Acetyl Carnitine
   O-Acetylcarnitine [extracellular] → O-Acetylcarnitine [cytoplasm]

3235. Extracellular Transport of Acetyl-Threonine
   Acetyl-Threonine [cytoplasm] → Acetyl-Threonine [extracellular]

3236. Extracellular Transport of Acetyl-Threonine (reversible)
   Acetyl-Threonine [extracellular] → Acetyl-Threonine [cytoplasm]

3237. Adenine transport via diffusion
   Adenine [extracellular] + 0.395715 prot_A0A494BAC3 [cytoplasm] → Adenine [cytoplasm]
   Genes: Slc29a2
   MetaNetX MNXR95445

3238. Adenine transport via diffusion (reversible)
   Adenine [cytoplasm] + 0.395715 prot_A0A494BAC3 [cytoplasm] → Adenine [extracellular]
   Genes: Slc29a2
   MetaNetX MNXR95445

3239. Adenosine transport in via proton symport
   Adenosine [extracellular] + Proton [extracellular] + 0.103682 prot_D6RFS6 [cytoplasm] → Adenosine [cytoplasm] + Proton [cytoplasm]
   Genes: Slc28a3
   Rhea 29987, 29988; MetaNetX MNXR95461

3240. Adenosine transport in via proton symport (reversible)
   Adenosine [cytoplasm] + Proton [cytoplasm] + 0.103682 prot_D6RFS6 [cytoplasm] → Adenosine [extracellular] + Proton [extracellular]
   Genes: Slc28a3
   Rhea 29987, 29988; MetaNetX MNXR95461

3241. Adenosine transport in via proton symport
   Adenosine [extracellular] + Proton [extracellular] + 14.2353 prot_Q8R139 [cytoplasm] → Adenosine [cytoplasm] + Proton [cytoplasm]
   Genes: Slc29a4
   Rhea 29987, 29988; MetaNetX MNXR95461

3242. Adenosine transport in via proton symport (reversible)
   Adenosine [cytoplasm] + Proton [cytoplasm] + 14.2353 prot_Q8R139 [cytoplasm] → Adenosine [extracellular] + Proton [extracellular]
   Genes: Slc29a4
   Rhea 29987, 29988; MetaNetX MNXR95461

3243. Adenosine transport (Na/Adn cotransport)
   Adenosine [extracellular] + Sodium [extracellular] + 8.05646 prot_E9PXX9 [cytoplasm] → Adenosine [cytoplasm] + Sodium [cytoplasm]
   Genes: Slc28a1
   MetaNetX MNXR95462

3244. Adenosine facilated transport in cytosol (reversible)
   Adenosine [cytoplasm] + 1.36241 prot_A0A494BAC3 [cytoplasm] → Adenosine [extracellular]
   Genes: Slc29a2
   MetaNetX MNXR95460

3245. Adenosine transport (Na/Adn cotransport)
   Adenosine [extracellular] + Sodium [extracellular] + 0.103682 prot_D6RFS6 [cytoplasm] → Adenosine [cytoplasm] + Sodium [cytoplasm]
   Genes: Slc28a3
   MetaNetX MNXR95462

3246. Adenosine facilated transport in cytosol (reversible)
   Adenosine [cytoplasm] + 2.9333 prot_A8VP81 [cytoplasm] → Adenosine [extracellular]
   Genes: Slc29a1
   MetaNetX MNXR95460

3247. Adenosine transport (Na/Adn cotransport)
   Adenosine [extracellular] + Sodium [extracellular] + 0.792726 prot_C1PHX7 [cytoplasm] → Adenosine [cytoplasm] + Sodium [cytoplasm]
   Genes: Slc28a2
   MetaNetX MNXR95462

3248. Adenosine transport (1:2 Na/Adn cotransport)
   Adenosine [extracellular] + 2 Sodium [extracellular] + 0.103682 prot_D6RFS6 [cytoplasm] → Adenosine [cytoplasm] + 2 Sodium [cytoplasm]
   Genes: Slc28a3
   MetaNetX MNXR95463

3249. Adenosine facilated transport in cytosol
   Adenosine [extracellular] + 1.36241 prot_A0A494BAC3 [cytoplasm] → Adenosine [cytoplasm]
   Genes: Slc29a2
   MetaNetX MNXR95460

3250. Adenosine facilated transport in cytosol
   Adenosine [extracellular] + 2.9333 prot_A8VP81 [cytoplasm] → Adenosine [cytoplasm]
   Genes: Slc29a1
   MetaNetX MNXR95460

3251. Transport of Adipic Acid, Diffusion
   Adipic Acid [cytoplasm] → Adipic Acid [extracellular]

3252. Transport of Adipic Acid, Diffusion (reversible)
   Adipic Acid [extracellular] → Adipic Acid [cytoplasm]

3253. Secretion of 2-Hydroxyadipic Acid
   2-Hydroxyadipic Acid [cytoplasm] → 2-Hydroxyadipic Acid [extracellular]

3254. Secretion of 2-Hydroxyadipic Acid (reversible)
   2-Hydroxyadipic Acid [extracellular] → 2-Hydroxyadipic Acid [cytoplasm]

3255. Adrenaline Secretion via Secretory Vesicle (ATP Driven)
   Adrenaline [cytoplasm] + Adenosine Triphosphate [cytoplasm] + Water [cytoplasm] + 35.4521 prot_Q8BKW3 [cytoplasm] → Adenosine Diphosphate [cytoplasm] + Adrenaline [extracellular] + Proton [cytoplasm] + Orthophosphate [cytoplasm]
   Genes: Slc18a1

3256. Adrenaline (epinephrine) transport, uniport
   Adrenaline [extracellular] → Adrenaline [cytoplasm]
   MetaNetX MNXR95489

3257. Adrenaline Secretion via Secretory Vesicle (ATP Driven)
   Adrenaline [cytoplasm] + Adenosine Triphosphate [cytoplasm] + Water [cytoplasm] + 103.037 prot_Q66L40 [cytoplasm] → Adenosine Diphosphate [cytoplasm] + Adrenaline [extracellular] + Proton [cytoplasm] + Orthophosphate [cytoplasm]
   Genes: Slc18a2

3258. Adrenaline (epinephrine) transport, uniport (reversible)
   Adrenaline [cytoplasm] → Adrenaline [extracellular]
   MetaNetX MNXR95489

3259. Fatty acid transport via diffusion
   Adrenic Acid [extracellular] → Adrenic Acid [cytoplasm]
   MetaNetX MNXR95490

3260. Fatty acid transport via diffusion (reversible)
   Adrenic Acid [cytoplasm] → Adrenic Acid [extracellular]
   MetaNetX MNXR95490

3261. Fatty acid electroneutral transport (reversible)
   Adrenic Acid [extracellular] + Sodium [extracellular] + 7.37775 prot_Q4LDG0 [cytoplasm] → Adrenic Acid [cytoplasm] + Sodium [cytoplasm]
   Genes: Slc27a5
   MetaNetX MNXR99455

3262. Fatty acid electroneutral transport
   Adrenic Acid [cytoplasm] + Sodium [cytoplasm] + 7.37775 prot_Q4LDG0 [cytoplasm] → Adrenic Acid [extracellular] + Sodium [extracellular]
   Genes: Slc27a5
   MetaNetX MNXR99455

3263. Fatty acid electroneutral transport (reversible)
   Adrenic Acid [extracellular] + Sodium [extracellular] + 2.55936 prot_O35488 [cytoplasm] → Adrenic Acid [cytoplasm] + Sodium [cytoplasm]
   Genes: Slc27a2
   MetaNetX MNXR99455

3264. Fatty acid electroneutral transport
   Adrenic Acid [cytoplasm] + Sodium [cytoplasm] + 2.55936 prot_O35488 [cytoplasm] → Adrenic Acid [extracellular] + Sodium [extracellular]
   Genes: Slc27a2
   MetaNetX MNXR99455

3265. HMR 0415
   Adrenic Acid [cytoplasm] + Adenosine Triphosphate [cytoplasm] + Water [cytoplasm] + 20.4612 prot_Q8BPY1 [cytoplasm] → Adenosine Diphosphate [cytoplasm] + Adrenic Acid [extracellular] + Proton [cytoplasm] + Orthophosphate [cytoplasm]
   Genes: Abca1

3266. Xenobiotic transport
   Aflatoxin B1 [extracellular] → Aflatoxin B1 [cytoplasm]
   MetaNetX MNXR95503

3267. Xenobiotic transport (reversible)
   Aflatoxin B1 [cytoplasm] → Aflatoxin B1 [extracellular]
   MetaNetX MNXR95503

3268. Transport of Agmatinium into Extracellular Space
   Agmatine [cytoplasm] + 6.90075 prot_O70577 [cytoplasm] → Agmatine [extracellular]
   Genes: Slc22a2

3269. Transport of Agmatinium into Extracellular Space (reversible)
   Agmatine [extracellular] + 6.90075 prot_O70577 [cytoplasm] → Agmatine [cytoplasm]
   Genes: Slc22a2

3270. Transport of 3Alpha-Hydroxy-5Beta-Androstan-17-One, Extracellular
   3Alpha-Hydroxy-5Beta-Androstan-17-One [cytoplasm] + Adenosine Triphosphate [cytoplasm] + Water [cytoplasm] + 611.601 prot_A0A0G2JF49 [cytoplasm] → Adenosine Diphosphate [cytoplasm] + 3Alpha-Hydroxy-5Beta-Androstan-17-One [extracellular] + Proton [cytoplasm] + Orthophosphate [cytoplasm]
   Genes: Abcb1b

3271. HMR 9178 (reversible)
   3Alpha-Hydroxy-5Beta-Androstan-17-One [extracellular] → 3Alpha-Hydroxy-5Beta-Androstan-17-One [cytoplasm]

3272. HMR 9178
   3Alpha-Hydroxy-5Beta-Androstan-17-One [cytoplasm] → 3Alpha-Hydroxy-5Beta-Androstan-17-One [extracellular]

3273. Transport of 5-amino-1-(5-phospho-D-ribosyl)imidazole-4-carboxamide(2-)
   5-Amino-1-(5-Phospho-D-Ribosyl)Imidazole-4-Carboxamide [extracellular] → 5-Amino-1-(5-Phospho-D-Ribosyl)Imidazole-4-Carboxamide [cytoplasm]
   MetaNetX MNXR95641

3274. Transport of 5-amino-1-(5-phospho-D-ribosyl)imidazole-4-carboxamide(2-) (reversible)
   5-Amino-1-(5-Phospho-D-Ribosyl)Imidazole-4-Carboxamide [cytoplasm] → 5-Amino-1-(5-Phospho-D-Ribosyl)Imidazole-4-Carboxamide [extracellular]
   MetaNetX MNXR95641

3275. 1-Alkyl 2-Acylglycerol 3-Phosphocholine Transport
   1-Alkyl 2-Lysoglycerol 3-Phosphocholine [cytoplasm] + Adenosine Triphosphate [cytoplasm] + Water [cytoplasm] + 0.44936 prot_Q3TN75 [cytoplasm] → Adenosine Diphosphate [cytoplasm] + 1-Alkyl 2-Lysoglycerol 3-Phosphocholine [extracellular] + Proton [cytoplasm] + Orthophosphate [cytoplasm]
   Genes: Abcb4

3276. 1-Alkyl 2-Acylglycerol 3-Phosphocholine Transport, Vescicular
   1-Alkyl 2-Lysoglycerol 3-Phosphocholine [extracellular] → 1-Alkyl 2-Lysoglycerol 3-Phosphocholine [cytoplasm]
   MetaNetX MNXR95650

3277. 1-Alkyl 2-Acylglycerol 3-Phosphocholine Transport
   1-Alkyl 2-Lysoglycerol 3-Phosphocholine [cytoplasm] + Adenosine Triphosphate [cytoplasm] + Water [cytoplasm] + 5.01557 prot_Q8BPY1 [cytoplasm] → Adenosine Diphosphate [cytoplasm] + 1-Alkyl 2-Lysoglycerol 3-Phosphocholine [extracellular] + Proton [cytoplasm] + Orthophosphate [cytoplasm]
   Genes: Abca1

3278. 1-Alkyl 2-Acylglycerol 3-Phosphocholine Transport
   1-Alkyl 2-Lysoglycerol 3-Phosphocholine [cytoplasm] + Adenosine Triphosphate [cytoplasm] + Water [cytoplasm] + 0.216644 prot_A0A494B9Z8 [cytoplasm] → Adenosine Diphosphate [cytoplasm] + 1-Alkyl 2-Lysoglycerol 3-Phosphocholine [extracellular] + Proton [cytoplasm] + Orthophosphate [cytoplasm]
   Genes: Atp8b1

3279. 1-Alkyl 2-Acylglycerol 3-Phosphocholine Transport
   1-Alkyl 2-Lysoglycerol 3-Phosphocholine [cytoplasm] + Adenosine Triphosphate [cytoplasm] + Water [cytoplasm] + 0.429053 prot_E9Q114 [cytoplasm] → Adenosine Diphosphate [cytoplasm] + 1-Alkyl 2-Lysoglycerol 3-Phosphocholine [extracellular] + Proton [cytoplasm] + Orthophosphate [cytoplasm]
   Genes: Atp8b2

3280. 1-Alkyl 2-Acylglycerol 3-Phosphocholine Transport
   1-Alkyl 2-Lysoglycerol 3-Phosphocholine [cytoplasm] + Adenosine Triphosphate [cytoplasm] + Water [cytoplasm] + 0.486429 prot_A0A140LHF0 [cytoplasm] → Adenosine Diphosphate [cytoplasm] + 1-Alkyl 2-Lysoglycerol 3-Phosphocholine [extracellular] + Proton [cytoplasm] + Orthophosphate [cytoplasm]
   Genes: Atp10a

3281. Transport of AlaArgCys, Extracellular
   Alanyl-Arginyl-Cysteine [extracellular] + Proton [extracellular] + 3.47182 prot_Q14BA3 [cytoplasm] → Alanyl-Arginyl-Cysteine [cytoplasm] + Proton [cytoplasm]
   Genes: Slc15a1

3282. Transport of AlaArgCys, Extracellular (reversible)
   Alanyl-Arginyl-Cysteine [cytoplasm] + Proton [cytoplasm] + 3.47182 prot_Q14BA3 [cytoplasm] → Alanyl-Arginyl-Cysteine [extracellular] + Proton [extracellular]
   Genes: Slc15a1

3283. Transport of AlaArgCys, Extracellular
   Alanyl-Arginyl-Cysteine [extracellular] + Proton [extracellular] + 0.531446 prot_Q8VEK9 [cytoplasm] → Alanyl-Arginyl-Cysteine [cytoplasm] + Proton [cytoplasm]
   Genes: Slc15a2

3284. Transport of AlaArgCys, Extracellular (reversible)
   Alanyl-Arginyl-Cysteine [cytoplasm] + Proton [cytoplasm] + 0.531446 prot_Q8VEK9 [cytoplasm] → Alanyl-Arginyl-Cysteine [extracellular] + Proton [extracellular]
   Genes: Slc15a2

3285. Transport of AlaArgGly, Extracellular
   Alanyl-Arginyl-Glycine [extracellular] + Proton [extracellular] + 2.37824 prot_Q14BA3 [cytoplasm] → Alanyl-Arginyl-Glycine [cytoplasm] + Proton [cytoplasm]
   Genes: Slc15a1

3286. Transport of AlaArgGly, Extracellular (reversible)
   Alanyl-Arginyl-Glycine [cytoplasm] + Proton [cytoplasm] + 2.37824 prot_Q14BA3 [cytoplasm] → Alanyl-Arginyl-Glycine [extracellular] + Proton [extracellular]
   Genes: Slc15a1

3287. Transport of AlaArgGly, Extracellular
   Alanyl-Arginyl-Glycine [extracellular] + Proton [extracellular] + 0.423055 prot_Q8VEK9 [cytoplasm] → Alanyl-Arginyl-Glycine [cytoplasm] + Proton [cytoplasm]
   Genes: Slc15a2

3288. Transport of AlaArgGly, Extracellular (reversible)
   Alanyl-Arginyl-Glycine [cytoplasm] + Proton [cytoplasm] + 0.423055 prot_Q8VEK9 [cytoplasm] → Alanyl-Arginyl-Glycine [extracellular] + Proton [extracellular]
   Genes: Slc15a2

3289. Transport of AlaAsnLeu, Extracellular
   Alanyl-Asparaginyl-Leucine [extracellular] + Proton [extracellular] + 3.05697 prot_Q14BA3 [cytoplasm] → Alanyl-Asparaginyl-Leucine [cytoplasm] + Proton [cytoplasm]
   Genes: Slc15a1

3290. Transport of AlaAsnLeu, Extracellular (reversible)
   Alanyl-Asparaginyl-Leucine [cytoplasm] + Proton [cytoplasm] + 3.05697 prot_Q14BA3 [cytoplasm] → Alanyl-Asparaginyl-Leucine [extracellular] + Proton [extracellular]
   Genes: Slc15a1

3291. Transport of AlaAsnLeu, Extracellular
   Alanyl-Asparaginyl-Leucine [extracellular] + Proton [extracellular] + 0.459662 prot_Q8VEK9 [cytoplasm] → Alanyl-Asparaginyl-Leucine [cytoplasm] + Proton [cytoplasm]
   Genes: Slc15a2

3292. Transport of AlaAsnLeu, Extracellular (reversible)
   Alanyl-Asparaginyl-Leucine [cytoplasm] + Proton [cytoplasm] + 0.459662 prot_Q8VEK9 [cytoplasm] → Alanyl-Asparaginyl-Leucine [extracellular] + Proton [extracellular]
   Genes: Slc15a2

3293. Transport of AlaGlyLys, Extracellular
   Alanyl-Glycyl-Lysine [extracellular] + Proton [extracellular] + 2.18151 prot_Q14BA3 [cytoplasm] → Alanyl-Glycyl-Lysine [cytoplasm] + Proton [cytoplasm]
   Genes: Slc15a1

3294. Transport of AlaGlyLys, Extracellular (reversible)
   Alanyl-Glycyl-Lysine [cytoplasm] + Proton [cytoplasm] + 2.18151 prot_Q14BA3 [cytoplasm] → Alanyl-Glycyl-Lysine [extracellular] + Proton [extracellular]
   Genes: Slc15a1

3295. Transport of AlaGlyLys, Extracellular
   Alanyl-Glycyl-Lysine [extracellular] + Proton [extracellular] + 0.272679 prot_Q8VEK9 [cytoplasm] → Alanyl-Glycyl-Lysine [cytoplasm] + Proton [cytoplasm]
   Genes: Slc15a2

3296. Transport of AlaGlyLys, Extracellular (reversible)
   Alanyl-Glycyl-Lysine [cytoplasm] + Proton [cytoplasm] + 0.272679 prot_Q8VEK9 [cytoplasm] → Alanyl-Glycyl-Lysine [extracellular] + Proton [extracellular]
   Genes: Slc15a2

3297. Transport of AlaHisAla, Extracellular
   Alanyl-Histidyl-Alanine [extracellular] + Proton [extracellular] + 3.50422 prot_Q14BA3 [cytoplasm] → Alanyl-Histidyl-Alanine [cytoplasm] + Proton [cytoplasm]
   Genes: Slc15a1

3298. Transport of AlaHisAla, Extracellular (reversible)
   Alanyl-Histidyl-Alanine [cytoplasm] + Proton [cytoplasm] + 3.50422 prot_Q14BA3 [cytoplasm] → Alanyl-Histidyl-Alanine [extracellular] + Proton [extracellular]
   Genes: Slc15a1

3299. Transport of AlaHisAla, Extracellular
   Alanyl-Histidyl-Alanine [extracellular] + Proton [extracellular] + 0.398175 prot_Q8VEK9 [cytoplasm] → Alanyl-Histidyl-Alanine [cytoplasm] + Proton [cytoplasm]
   Genes: Slc15a2

3300. Transport of AlaHisAla, Extracellular (reversible)
   Alanyl-Histidyl-Alanine [cytoplasm] + Proton [cytoplasm] + 0.398175 prot_Q8VEK9 [cytoplasm] → Alanyl-Histidyl-Alanine [extracellular] + Proton [extracellular]
   Genes: Slc15a2

3301. Transport of AlaLysThr, Extracellular
   Alanyl-Lysine-Threonine [extracellular] + Proton [extracellular] + 2.35993 prot_Q14BA3 [cytoplasm] → Alanyl-Lysine-Threonine [cytoplasm] + Proton [cytoplasm]
   Genes: Slc15a1

3302. Transport of AlaLysThr, Extracellular (reversible)
   Alanyl-Lysine-Threonine [cytoplasm] + Proton [cytoplasm] + 2.35993 prot_Q14BA3 [cytoplasm] → Alanyl-Lysine-Threonine [extracellular] + Proton [extracellular]
   Genes: Slc15a1

Subsystem: Transport, extracellular